Cardiolipin Biosynthesis CL(13:0/a-13:0/i-15:0/22:0) (SMP0196332)

Organism: Homo sapiens
Category: Metabolite Pathway / Metabolic

Summary
Cardiolipin (CL) is an important component of the inner mitochondrial membrane where it constitutes about 20% of the total lipid composition. It is essential for the optimal function of numerous enzymes that are involved in mitochondrial energy metabolism (Wikipedia). Cardiolipin biosynthesis occurs mainly in the mitochondria, but there also exists an alternative synthesis route for CDP-diacylglycerol that takes place in the endoplasmic reticulum. This second route may supplement this pathway. All membrane-localized enzymes are coloured dark green in the image. First, dihydroxyacetone phosphate (or glycerone phosphate) from glycolysis is used by the cytosolic enzyme glycerol-3-phosphate dehydrogenase [NAD(+)] to synthesize sn-glycerol 3-phosphate. Second, the mitochondrial outer membrane enzyme glycerol-3-phosphate acyltransferase esterifies an acyl-group to the sn-1 position of sn-glycerol 3-phosphate to form 1-acyl-sn-glycerol 3-phosphate (lysophosphatidic acid or LPA). Third, the enzyme 1-acyl-sn-glycerol-3-phosphate acyltransferase converts LPA into phosphatidic acid (PA or 1,2-diacyl-sn-glycerol 3-phosphate) by esterifying an acyl-group to the sn-2 position of the glycerol backbone. PA is then transferred to the inner mitochondrial membrane to continue cardiolipin synthesis. Fourth, magnesium-dependent phosphatidate cytidylyltransferase catalyzes the conversion of PA into CDP-diacylglycerol. Fifth, CDP-diacylglycerol--glycerol-3-phosphate 3-phosphatidyltransferase synthesizes phosphatidylglycerophosphate (PGP). Sixth, phosphatidylglycerophosphatase and protein-tyrosine phosphatase dephosphorylates PGP to form phosphatidylglycerol (PG). Last, cardiolipin synthase catalyzes the synthesis of cardiolipin by transferring a phosphatidyl group from a second CDP-diacylglycerol to PG. It requires a divalent metal cation cofactor.

Reactions among these elements
1. Dihydroxyacetone phosphate + NADH => Glycerol 3-phosphate + NAD; enzyme: Glycerol-3-phosphate dehydrogenase [NAD(+)], cytoplasmic (GPD1)

Proteins
Glycerol-3-phosphate dehydrogenase [NAD(+)], cytoplasmic (GPD1, P21695); 1-Acyl-sn-glycerol-3-phosphate acyltransferase epsilon (AGPAT5, Q9NUQ2); Phosphatidate cytidylyltransferase 2 (CDS2, O95674); CDP-diacylglycerol--glycerol-3-phosphate 3-phosphatidyltransferase, mitochondrial (PGS1, Q32NB8); Phosphatidylglycerophosphatase and protein-tyrosine phosphatase 1 (PTPMT1, Q8WUK0); Cardiolipin synthase (CRLS1, Q9UJA2); Glycerol-3-phosphate acyltransferase

Genes in the diagram
GPAM

Metabolites
Anteisotridecanoyl-CoA; Coenzyme A; Cytidine monophosphate; Cytidine triphosphate; Dihydroxyacetone phosphate; Glycerol 3-phosphate; Hydrogen Ion; NAD; NADH; PG(16:0/16:0); Phosphate; Pyrophosphate; Tridecanoyl-CoA; Water

References
PMID 16678169, PMID 21173190, PMID 22409430, PMID 16460752, PMID 24549054, PMID 7772607, PMID 14702039, PMID 17974005